One subsystem of MAGs_co_12129 (ParkinsonLab/ChickenGIT_modeling), a genome-scale metabolic model of an organism or community that the file does not name: 5 reactions and 2 genes.

1. D-glucose-6-phosphate aldose-ketose-isomerase, EC 5.3.1.9
   D-glucose-6-phosphate <-> D-fructose-6-phosphate  (cytosol)
   Genes: MAGs_co_12129_fna1_67223_68560

2. beta-D-Glucose 6-phosphate ketol-isomerase, EC 5.3.1.9
   beta-D-Glucose 6-phosphate <-> D-fructose-6-phosphate  (cytosol)
   Genes: MAGs_co_12129_fna1_67223_68560

3. sucrose glucohydrolase, EC 3.2.1.20
   H2O + Sucrose -> D-Glucose + D-Fructose  (cytosol)
   Genes: MAGs_co_12129_fna1_64542_62875

4. alpha-D-Glucose 6-phosphate ketol-isomerase, EC 5.3.1.9
   D-glucose-6-phosphate <-> beta-D-Glucose 6-phosphate  (cytosol)
   Genes: MAGs_co_12129_fna1_67223_68560

5. alpha-D-Glucose 6-phosphate ketol-isomerase, EC 5.3.1.9
   6-O-phosphonato-alpha-D-glucopyranose <-> 6-O-phosphonato-beta-D-fructofuranose  (cytosol)
   Genes: MAGs_co_12129_fna1_67223_68560

Genes: MAGs_co_12129_fna1_67223_68560, MAGs_co_12129_fna1_64542_62875

Subsystem: sucrose degradation III (sucrose invertase)